One subsystem of Model Exported from COBRA Toolbox (duartetorreserick/Genome-scale_metabolic_reconstruction), a genome-scale metabolic model of an organism or community that the file does not name: 4 reactions and 2 genes.
The model file names no subsystems; reactions are grouped by the subsystem or pathway that their identifiers have in BiGG, VMH, KEGG or MetaCyc, so a group may be only a fragment of its pathway.

- H2O + NADPH => (S)-NADPHX in the cytosol. RXN-20457, no gene assigned.
- ADP + (S)-NADPHX <=> H+ + phosphate + AMP + NADPH in the cytosol. (6S)-6beta-hydroxy-1,4,5,6-tetrahydronicotinamide-adenine-dinucleotide-phosphate hydro-lyase (ADP-hydrolysing; NADPH-forming) (EC 4.2.1.136), encoded by G_PHVUL.003G091700. Rhea 32235; KEGG R10268.
- H2O + NADPH => (R)-NADPHX in the cytosol. RXN-20456, no gene assigned.
- (R)-NADPHX => (S)-NADPHX in the cytosol. (6R)-6beta-hydroxy-1,4,5,6-tetrahydronicotinamide-adenine-dinucleotide-phosphate 6-epimerase (EC 5.1.99.6), encoded by G_PHVUL.009G037700. Rhea 32227; KEGG R10281.

Subsystem: NADPH repair (prokaryotes)